# Cardiolipin Biosynthesis CL(20:2(11Z,14Z)/16:0/22:5(7Z,10Z,13Z,16Z,19Z)/22:5(4Z,7Z,10Z,13Z,16Z)) (SMP0661322)

Organism: Rattus norvegicus
Category: Metabolite Pathway / Metabolic

## Summary
Cardiolipin (CL) is an important component of the inner mitochondrial membrane where it constitutes about 20% of the total lipid composition. It is essential for the optimal function of numerous enzymes that are involved in mitochondrial energy metabolism (Wikipedia). Cardiolipin biosynthesis occurs mainly in the mitochondria, but there also exists an alternative synthesis route for CDP-diacylglycerol that takes place in the endoplasmic reticulum. This second route may supplement this pathway. All membrane-localized enzymes are coloured dark green in the image. First, dihydroxyacetone phosphate (or glycerone phosphate) from glycolysis is used by the cytosolic enzyme glycerol-3-phosphate dehydrogenase [NAD(+)] to synthesize sn-glycerol 3-phosphate. Second, the mitochondrial outer membrane enzyme glycerol-3-phosphate acyltransferase esterifies an acyl-group to the sn-1 position of sn-glycerol 3-phosphate to form 1-acyl-sn-glycerol 3-phosphate (lysophosphatidic acid or LPA). Third, the enzyme 1-acyl-sn-glycerol-3-phosphate acyltransferase converts LPA into phosphatidic acid (PA or 1,2-diacyl-sn-glycerol 3-phosphate) by esterifying an acyl-group to the sn-2 position of the glycerol backbone. PA is then transferred to the inner mitochondrial membrane to continue cardiolipin synthesis. Fourth, magnesium-dependent phosphatidate cytidylyltransferase catalyzes the conversion of PA into CDP-diacylglycerol. Fifth, CDP-diacylglycerol--glycerol-3-phosphate 3-phosphatidyltransferase synthesizes phosphatidylglycerophosphate (PGP). Sixth, phosphatidylglycerophosphatase and protein-tyrosine phosphatase dephosphorylates PGP to form phosphatidylglycerol (PG). Last, cardiolipin synthase catalyzes the synthesis of cardiolipin by transferring a phosphatidyl group from a second CDP-diacylglycerol to PG. It requires a divalent metal cation cofactor.

## References
PMID 15057822, PMID 22673903, PMID 15489334, PMID 15632090